De Novo Triacylglycerol Biosynthesis TG(20:0/i-12:0/17:0) (SMP0034076, PW034978)

Organism: Homo sapiens
Category: Metabolite Pathway / Metabolic

Summary:
A triglyceride (TG, triacylglycerol, TAG, or triacylglyceride) is an ester derived from glycerol and three fatty acids. Triglycerides are the main constituents of body fat in humans and other animals, as well as vegetable fat. They are also present in the blood to enable the bidirectional transference of adipose fat and blood glucose from the liver, and are a major component of human skin oils. (Wikipedia) De novo biosynthesis of triglycerides is also known as the phosphatidic acid pathway, and it is mainly associated with the liver and adipose tissue. All membrane-localized enzymes are coloured dark green in the image. First, dihydroxyacetone phosphate (or glycerone phosphate) from glycolysis is used by the cytosolic enzyme glycerol-3-phosphate dehydrogenase [NAD(+)] to synthesize sn-glycerol 3-phosphate. Second, the mitochondrial outer membrane enzyme glycerol-3-phosphate acyltransferase esterifies an acyl-group to the sn-1 position of sn-glycerol 3-phosphate to form 1-acyl-sn-glycerol 3-phosphate (lysophosphatidic acid or LPA). The next three steps are localized to the endoplasmic reticulum membrane. The enzyme 1-acyl-sn-glycerol-3-phosphate acyltransferase converts LPA into phosphatidic acid (1,2-diacyl-sn-glycerol 3-phosphate) by esterifying an acyl-group to the sn-2 position of the glycerol backbone. Next, magnesium-dependent phosphatidate phosphatase catalyzes the conversion of phosphatidic acid into diacylglycerol. Last, the enzyme diacylglycerol O-acyltransferase synthesizes triacylglycerol from diacylglycerol and a fatty acyl-CoA.

Reactions:
1. NADH + Dihydroxyacetone phosphate + Hydrogen Ion => NAD + Glycerol 3-phosphate; enzyme: Glycerol-3-phosphate dehydrogenase [NAD(+)], cytoplasmic (GPD1)
2. Eicosanoyl-CoA + Glycerol 3-phosphate => Coenzyme A + LPA(20:0/0:0); enzyme: Glycerol-3-phosphate acyltransferase 1, mitochondrial (GPAM)
3. LPA(20:0/0:0) + Isododecanoyl-CoA => Coenzyme A + PA(20:0/i-12:0); enzyme: 1-acyl-sn-glycerol-3-phosphate acyltransferase alpha (AGPAT1)
4. Water + PA(20:0/i-12:0) => DG(20:0/i-12:0/0:0) + Phosphate; enzyme: Phosphatidate phosphatase LPIN1 (LPIN1)
5. DG(20:0/i-12:0/0:0) + Heptadecanoyl-CoA => Coenzyme A + TG(20:0/i-12:0/17:0); enzyme: Diacylglycerol O-acyltransferase 1 (DGAT1)

Linked pathways:
Glycolysis via Dihydroxyacetone phosphate

Proteins:
Glycerol-3-phosphate acyltransferase 1, mitochondrial (GPAM, Q9HCL2); Glycerol-3-phosphate dehydrogenase [NAD(+)], cytoplasmic (GPD1, P21695); 1-acyl-sn-glycerol-3-phosphate acyltransferase alpha (AGPAT1, Q99943); Diacylglycerol O-acyltransferase 1 (DGAT1, O75907); Phosphatidate phosphatase LPIN1 (LPIN1, Q14693)

Metabolites:
Coenzyme A; DG(20:0/i-12:0/0:0); Dihydroxyacetone phosphate; Eicosanoyl-CoA; Glycerol 3-phosphate; Heptadecanoyl-CoA; Hydrogen Ion; Isododecanoyl-CoA; LPA(20:0/0:0); NAD; NADH; PA(20:0/i-12:0); Phosphate; TG(20:0/i-12:0/17:0); Water

References:
PMID 18238778, PMID 21873652, PMID 16214399, PMID 8944226, PMID 24549054, PMID 7772607, PMID 14702039, PMID 17974005